AGORA2 Bacillus cereus F65185: Benzoate degradation
Organism: Bacillus cereus F65185
3 reactions and 3 genes.

- 2-Hydroxymuconate <=> 4-Oxalocrotonate in the cytosol. 4-oxalocrotonate tautomerase (EC 5.3.2.6), encoded by BCERE0025_RS25580.
- cis-1,2-dihydroxycyclohexa-3,5-diene-1-carboxylate + NAD+ => Catechol + CO2 + H+ + NADH in the cytosol. 1,2-dihydrodihydroxybenzoate dehydrogenase (EC 1.3.1.25), encoded by WP_001048430.1.
- 2-Carboxy-2,5-dihydro-5-oxofuran-2-acetate + H+ => 5-Oxo-4,5-dihydrofuran-2-acetate + CO2 in the cytosol. 4-carboxymuconolactone decarboxylase (EC 4.1.1.44), encoded by WP_000536696.1.